Biosynthesis of nucleotide sugars - Archaeoglobus profundus
KEGG pathway apo01250
Organism: Archaeoglobus profundus (Prokaryotes > Archaea > Methanobacteriota > Archaeoglobus)
Genes are placed on KEGG's reference pathway by orthology. The organism may not use every step.
Class: Pathway map

dTDP-L-Rha biosynthesis, Glc-1P => dTDP-L-Rha (module M00793, complete in this genome):
1) D-Glucose 1-phosphate => dTDP-glucose. dTTP + D-Glucose 1-phosphate <=> Diphosphate + dTDP-glucose (R02328, EC 2.7.7.24). Catalysed by glucose-1-phosphate thymidylyltransferase: Arcpr_0695, Arcpr_1197.
2) dTDP-glucose => dTDP-4-oxo-6-deoxy-D-glucose. dTDP-glucose <=> dTDP-4-oxo-6-deoxy-D-glucose + H2O (R06513, EC 4.2.1.46). Catalysed by dTDP-glucose 4,6-dehydratase: Arcpr_1198.
3) dTDP-4-oxo-6-deoxy-D-glucose <=> dTDP-4-dehydro-beta-L-rhamnose (R06514, EC 5.1.3.13). Catalysed by dTDP-4-dehydrorhamnose 3,5-epimerase: Arcpr_1202.
4) dTDP-4-dehydro-beta-L-rhamnose => dTDP-L-rhamnose. dTDP-L-rhamnose + NADP+ <=> dTDP-4-dehydro-beta-L-rhamnose + NADPH + H+ (R02777, EC 1.1.1.133). Catalysed by dTDP-4-dehydrorhamnose reductase: Arcpr_1201.

GDP-Man biosynthesis, Fru-6P => GDP-Man (module M01000, complete in this genome):
1) D-Fructose 6-phosphate <=> D-Mannose 6-phosphate. D-Mannose 6-phosphate <=> D-Fructose 6-phosphate (R00772, EC 5.3.1.8). Catalysed by mannose-1-phosphate guanylyltransferase / mannose-6-phosphate isomerase: Arcpr_1022.
2) D-Mannose 6-phosphate <=> D-Mannose 1-phosphate (R01818, EC 5.4.2.8). Catalysed by phosphomannomutase / phosphoglucomutase: Arcpr_0278.
3) D-Mannose 1-phosphate => GDP-mannose. GTP + D-Mannose 1-phosphate <=> Diphosphate + GDP-mannose (R00885, EC 2.7.7.13). Catalysed by mannose-1-phosphate guanylyltransferase / mannose-6-phosphate isomerase: Arcpr_1022.

UDP-Glc biosynthesis, Glc => UDP-Glc (module M00549, partly present):
1) alpha-D-Glucose => alpha-D-Glucose 6-phosphate. Reaction R01786 or R02189. No gene is listed for this step.
2) alpha-D-Glucose 6-phosphate => D-Glucose 1-phosphate. D-Glucose 1-phosphate <=> alpha-D-Glucose 6-phosphate (R00959, EC 5.4.2.2). Catalysed by phosphomannomutase / phosphoglucomutase: Arcpr_0278.
3) D-Glucose 1-phosphate => UDP-glucose. UTP + D-Glucose 1-phosphate <=> Diphosphate + UDP-glucose (R00289, EC 2.7.7.9). Catalysed by UTP--glucose-1-phosphate uridylyltransferase: Arcpr_1215.

Further reactions:
UDP-glucose => UDP-glucuronate. UDP-glucose + H2O + 2 NAD+ <=> UDP-glucuronate + 2 NADH + 2 H+ (R00286, EC 1.1.1.22). Catalysed by UDPglucose 6-dehydrogenase: Arcpr_1218.
N-Acetyl-D-glucosamine => N-Acetyl-D-glucosamine 6-phosphate. ATP + N-Acetyl-D-glucosamine <=> ADP + N-Acetyl-D-glucosamine 6-phosphate (R01201, EC 2.7.1.59). Catalysed by N-acetylglucosamine kinase: Arcpr_1716.
UDP-glucose <=> UDP-alpha-D-galactose (R00291, EC 5.1.3.2). Catalysed by UDP-glucose 4-epimerase: Arcpr_0781.

Modules complete in this genome:
dTDP-L-Rha biosynthesis, Glc-1P => dTDP-L-Rha (M00793)
GDP-Man biosynthesis, Fru-6P => GDP-Man (M01000)
